A KEGG organism pathway
Organism: Yersinia hibernica LC20 (Prokaryotes > Bacteria > Enterobacteria > Yersinia)
Projected from a reference pathway through KEGG orthologs, so not all of it need apply to this organism.
Only part of this genome's gene assignments is listed here.

Reactions
  L-Tyrosine <=> 3-(4-Hydroxyphenyl)pyruvate. L-Tyrosine + 2-Oxoglutarate <=> 3-(4-Hydroxyphenyl)pyruvate + L-Glutamate (R00734, EC 2.6.1.1, 2.6.1.57, 2.6.1.9). Catalysed by aspartate aminotransferase: LC20_03451; histidinol-phosphate aminotransferase: LC20_01993, LC20_04360; aromatic-amino-acid transaminase: LC20_00531.
  Prephenate => 3-(4-Hydroxyphenyl)pyruvate. Prephenate + NAD+ <=> 3-(4-Hydroxyphenyl)pyruvate + CO2 + NADH + H+ (R01728, EC 1.3.1.12). Catalysed by chorismate mutase / prephenate dehydrogenase: tyrA (LC20_04261).

The pathway described above: Novobiocin biosynthesis - Yersinia hibernica LC20
KEGG pathway yel00401
Class: Metabolism > Biosynthesis of other secondary metabolites
